A KEGG organism pathway
Organism: Nocardia sputorum (Prokaryotes > Bacteria > Actinomycetota > Nocardia)
The steps and any description are KEGG's general ones. This genome's genes are matched to them by orthology.

Reaction sequence 1 (genes listed for only part of it)
Step 1: trans-Cinnamate => cis-3-(3-Carboxyethenyl)-3,5-cyclohexadiene-1,2-diol. trans-Cinnamate + Oxygen + NADH + H+ <=> cis-3-(3-Carboxyethenyl)-3,5-cyclohexadiene-1,2-diol + NAD+ (R06783, EC 1.14.12.19). Catalysed by 3-phenylpropionate/trans-cinnamate dioxygenase ferredoxin reductase component: IFM12276_30680, IFM12276_49560.
Step 2: cis-3-(3-Carboxyethenyl)-3,5-cyclohexadiene-1,2-diol => trans-2,3-Dihydroxycinnamate. Reaction R06785. No gene is listed for this step.
Step 3: From the substrate of step 1: trans-Cinnamate => trans-3-Hydroxycinnamate. Reaction R06781. No gene is listed for this step.
Step 4: trans-3-Hydroxycinnamate => trans-2,3-Dihydroxycinnamate. trans-3-Hydroxycinnamate + Oxygen + NADH + H+ <=> trans-2,3-Dihydroxycinnamate + H2O + NAD+ (R06787, EC 1.14.13.127). Catalysed by 3-(3-hydroxy-phenyl)propionate hydroxylase: mhpA_2 (IFM12276_39810), mhpA_3 (IFM12276_63950).
Step 5: trans-2,3-Dihydroxycinnamate => 2-Hydroxy-6-ketononatrienedioate. Reaction R06788. No gene is listed for this step.
Step 6: 2-Hydroxy-6-ketononatrienedioate => 2-Hydroxy-2,4-pentadienoate. Reaction R06789. No gene is listed for this step.
Step 7: 2-Hydroxy-2,4-pentadienoate => 4-Hydroxy-2-oxopentanoate. 2-Hydroxy-2,4-pentadienoate + H2O <=> 4-Hydroxy-2-oxopentanoate (R02601, EC 4.2.1.80). Catalysed by 2-keto-4-pentenoate hydratase: IFM12276_01580, IFM12276_29210.
Step 8: 4-Hydroxy-2-oxopentanoate => Acetaldehyde. Acetaldehyde + Pyruvate <=> 4-Hydroxy-2-oxopentanoate (R00750, EC 4.1.3.39). Catalysed by 4-hydroxy 2-oxovalerate aldolase: IFM12276_01600, IFM12276_29230.
Step 9: Acetaldehyde => Acetyl-CoA. Acetaldehyde + CoA + NAD+ <=> Acetyl-CoA + NADH + H+ (R00228, EC 1.2.1.10). Catalysed by acetaldehyde dehydrogenase: IFM12276_01590, IFM12276_29220.

Further reactions
* 2-Hydroxymuconate <=> gamma-Oxalocrotonate (R03966, EC 5.3.2.6). Catalysed by 4-oxalocrotonate tautomerase: IFM12276_17720.
* 2-Hydroxy-5-methyl-cis,cis-muconate <=> 2-Oxo-5-methyl-cis-muconate (R05389, EC 5.3.2.6). Catalysed by 4-oxalocrotonate tautomerase: IFM12276_17720.
* 4-Methylbenzyl alcohol => p-Tolualdehyde. 4-Methylbenzyl alcohol + NAD+ <=> p-Tolualdehyde + NADH + H+ (R05282, EC 1.1.1.90). Catalysed by aryl-alcohol dehydrogenase: IFM12276_29140.
* 2-Methylbenzyl alcohol => 2-Methylbenzaldehyde. 2-Methylbenzyl alcohol + NAD+ <=> 2-Methylbenzaldehyde + NADH + H+ (R05348, EC 1.1.1.90). Catalysed by aryl-alcohol dehydrogenase: IFM12276_29140.
* 3-Methylbenzyl alcohol => 3-Methylbenzaldehyde. 3-Methylbenzyl alcohol + NAD+ <=> 3-Methylbenzaldehyde + NADH + H+ (R05347, EC 1.1.1.90). Catalysed by aryl-alcohol dehydrogenase: IFM12276_29140.
* 2-Oxo-2,3-dihydrofuran-5-acetate => 3-Oxoadipate. 2-Oxo-2,3-dihydrofuran-5-acetate + H2O <=> 3-Oxoadipate (R02991, EC 3.1.1.24). Catalysed by 3-oxoadipate enol-lactonase: IFM12276_54070, IFM12276_65840.
* Benzyl alcohol => Benzaldehyde. Benzyl alcohol + NAD+ <=> Benzaldehyde + NADH + H+ (R01763, EC 1.1.1.90). Catalysed by aryl-alcohol dehydrogenase: IFM12276_29140.
* 2-Carboxy-2,5-dihydro-5-oxofuran-2-acetate => 2-Oxo-2,3-dihydrofuran-5-acetate. 2-Carboxy-2,5-dihydro-5-oxofuran-2-acetate <=> 2-Oxo-2,3-dihydrofuran-5-acetate + CO2 (R03470, EC 4.1.1.44). Catalysed by 4-carboxymuconolactone decarboxylase: IFM12276_35570.
* 3,4-Dihydroxy-9,10-secoandrosta-1,3,5(10)-triene-9,17-dione => 3-Hydroxy-5,9,17-trioxo-4,5:9,10-disecoandrosta-1(10),2-dien-4-oate. 3,4-Dihydroxy-9,10-secoandrosta-1,3,5(10)-triene-9,17-dione + Oxygen <=> 3-Hydroxy-5,9,17-trioxo-4,5:9,10-disecoandrosta-1(10),2-dien-4-oate (R04597, EC 1.13.11.25). Catalysed by 3,4-dihydroxy-9,10-secoandrosta-1,3,5(10)-triene-9,17-dione 4,5-dioxygenase: IFM12276_01680.
* 3-Hydroxy-5,9,17-trioxo-4,5:9,10-disecoandrosta-1(10),2-dien-4-oate => 3-[(3aS,4S,7aS)-7a-Methyl-1,5-dioxo-octahydro-1H-inden-4-yl]propanoate. 3-Hydroxy-5,9,17-trioxo-4,5:9,10-disecoandrosta-1(10),2-dien-4-oate + H2O <=> 3-[(3aS,4S,7aS)-7a-Methyl-1,5-dioxo-octahydro-1H-inden-4-yl]propanoate + (2Z,4Z)-2-Hydroxyhexa-2,4-dienoate (R09883, EC 3.7.1.17). Catalysed by 4,5:9,10-diseco-3-hydroxy-5,9,17-trioxoandrosta-1(10),2-diene-4-oate hydrolase: IFM12276_01690, IFM12276_39830.
* 3-(3-Hydroxyphenyl)propanoic acid => 3-(2,3-Dihydroxyphenyl)propanoate. 3-(3-Hydroxyphenyl)propanoic acid + Oxygen + NADH + H+ <=> 3-(2,3-Dihydroxyphenyl)propanoate + H2O + NAD+ (R06786, EC 1.14.13.127). Catalysed by 3-(3-hydroxy-phenyl)propionate hydroxylase: mhpA_2, mhpA_3.
* Phenylpropanoate => cis-3-(Carboxy-ethyl)-3,5-cyclo-hexadiene-1,2-diol. Phenylpropanoate + Oxygen + NADH + H+ <=> cis-3-(Carboxy-ethyl)-3,5-cyclo-hexadiene-1,2-diol + NAD+ (R06782, EC 1.14.12.19). Catalysed by 3-phenylpropionate/trans-cinnamate dioxygenase ferredoxin reductase component: IFM12276_30680, IFM12276_49560.
* 1-Hydroxymethylnaphthalene => 1-Naphthaldehyde. 1-Hydroxymethylnaphthalene + NAD+ <=> 1-Naphthaldehyde + NADH + H+ (R06917, EC 1.1.1.1). Catalysed by S-(hydroxymethyl)glutathione dehydrogenase / alcohol dehydrogenase: IFM12276_46460; alcohol dehydrogenase, propanol-preferring: IFM12276_11230, adh (IFM12276_37370).
* (2-Naphthyl)methanol => 2-Naphthaldehyde. (2-Naphthyl)methanol + NAD+ <=> 2-Naphthaldehyde + NADH + H+ (R06927, EC 1.1.1.1). Catalysed by S-(hydroxymethyl)glutathione dehydrogenase / alcohol dehydrogenase: IFM12276_46460; alcohol dehydrogenase, propanol-preferring: IFM12276_11230, adh.

The pathway described above: Degradation of aromatic compounds - Nocardia sputorum
KEGG pathway nspu01220
Class: Pathway map

Microorganisms are known to be capable of degrading diverse chemical substances including man-made chemicals in the environment that are mostly aromatic compounds. This diagram illustrates combination patterns of reaction modules for biodegradation of aromatic compounds, consisting of three main types of ring dihydroxylation modules, followed by meta- or ortho-cleavage modules, together with an optional preprocessing module for converting methyl group to carboxyl group on the aromatic ring.
